Galactose metabolism in Mycoplasmoides pneumoniae 54089
Subsystem of 1263756.3 (emmamglass/PATHGENN), a genome-scale metabolic model of Mycoplasmoides pneumoniae 54089. It holds 6 reactions and 3 genes.
The model file names no subsystems; reactions are grouped by the subsystem or pathway that their identifiers have in BiGG, VMH, KEGG or MetaCyc, so a group may be only a fragment of its pathway.
Gene identifiers with a prefix, such as mpn:MPN302, appear to be sequence matches in KEGG and can belong to other species.

1. CTP:D-Tagatose 6-phosphate 1-phosphotransferase (rxn32803_c), EC 2.7.1.11
   CTP + D-Tagatose 6-phosphate <-> D-Tagatose 1,6-biphosphate + H+ + CDP  (cytosol)
   Genes: mpn:MPN302

2. ITP:D-Tagatose 6-phosphate 1-phosphotransferase (rxn32571_c), EC 2.7.1.11
   ITP + D-Tagatose 6-phosphate <-> IDP + H+ + D-Tagatose 1,6-biphosphate  (cytosol)
   Genes: mpn:MPN302

3. UTP:D-Tagatose 6-phosphate 1-phosphotransferase (rxn32492_c), EC 2.7.1.11
   UTP + D-Tagatose 6-phosphate <-> UDP + H+ + D-Tagatose 1,6-biphosphate  (cytosol)
   Genes: mpn:MPN302

4. ATP:D-tagatose-6-phosphate 1-phosphotransferase (rxn33087_c), EC 2.7.1.11, 2.7.1.144, 2.7.1.56
   ATP + D-Tagatose 6-phosphate <-> ADP + H+ + D-Tagatose 1,6-biphosphate  (cytosol)
   Genes: mpn:MPN302

5. 4-epimerase (rxn38829_c), EC 5.1.3.2
   UDP-glucose <-> UDP-galactose  (cytosol)
   Genes: mpn:MPN257

6. UDP-D-galactopyranose furanomutase (rxn00358_c), EC 5.4.99.9
   UDP-galactose <-> UDP-D-galacto-1,4-furanose  (cytosol)
   Genes: mpn:MPN278